Cofactor and Prosthetic Group Biosynthesis in Zymomonas mobilis subsp. mobilis ZM4 = ATCC 31821
Subsystem of iZM4_478 (danlab-uw/zmRBA), a genome-scale metabolic model of Zymomonas mobilis subsp. mobilis ZM4 = ATCC 31821. It holds 135 reactions and 113 genes.

1. acyl-carrier protein synthase, EC 2.7.8.7
   apoprotein + Coenzyme A => acyl carrier protein + H+ + Adenosine 3',5'-bisphosphate  (cytoplasm)
   Genes: ZMO1709

2. 4-amino-4-deoxychorismate synthase, EC 2.6.1.85
   chorismate + L-Glutamine => 4-amino-4-deoxychorismate + L-Glutamate  (cytoplasm)
   Genes: ZMO0114 and ZMO0113

3. 4-aminobenzoate synthase, EC 4.1.3.38
   4-amino-4-deoxychorismate => 4-Aminobenzoate + H+ + Pyruvate  (cytoplasm)
   Genes: ZMO1277

4. dihydropteroate synthase, EC 2.5.1.15
   4-Aminobenzoate + 6-hydroxymethyl-dihydropterin pyrophosphate => Dihydropteroate + Diphosphate  (cytoplasm)
   Genes: ZMO1006

5. dihydrofolate synthase, EC 6.3.2.12
   ATP + Dihydropteroate + L-Glutamate => ADP + 7,8-Dihydrofolate + H+ + Phosphate  (cytoplasm)
   Genes: ZMO0582

6. dihydrofolate reductase, EC 1.5.1.3
   7,8-Dihydrofolate + H+ + Nicotinamide adenine dinucleotide phosphate - reduced <=> Nicotinamide adenine dinucleotide phosphate + 5,6,7,8-Tetrahydrofolate  (cytoplasm)
   Genes: ZMO0321

7. 1-deoxy-D-xylulose 5-phosphate synthase, EC 2.2.1.7
   Glyceraldehyde 3-phosphate + H+ + Pyruvate => CO2 + 1-deoxy-D-xylulose 5-phosphate  (cytoplasm)
   Genes: ZMO1598 or ZMO1234

8. 1-deoxy-D-xylulose reductoisomerase, EC 1.1.1.267
   1-deoxy-D-xylulose 5-phosphate + H+ + Nicotinamide adenine dinucleotide phosphate - reduced => 2-C-methyl-D-erythritol 4-phosphate + Nicotinamide adenine dinucleotide phosphate  (cytoplasm)
   Genes: ZMO1150

9. 2-C-methyl-D-erythritol 4-phosphate cytidylyltransferase, EC 2.7.7.60
   2-C-methyl-D-erythritol 4-phosphate + CTP + H+ => 4-(cytidine 5'-diphospho)-2-C-methyl-D-erythritol + Diphosphate  (cytoplasm)
   Genes: ZMO1128

10. 4-(cytidine 5'-diphospho)-2-C-methyl-D-erythritol kinase, EC 2.7.1.148
   4-(cytidine 5'-diphospho)-2-C-methyl-D-erythritol + ATP => 2-phospho-4-(cytidine 5'-diphospho)-2-C-methyl-D-erythritol + ADP + H+  (cytoplasm)
   Genes: ZMO1182

11. 2-C-methyl-D-erythritol 2,4-cyclodiphosphate synthase, EC 4.6.1.12
   2-phospho-4-(cytidine 5'-diphospho)-2-C-methyl-D-erythritol => 2-C-methyl-D-erythritol 2,4-cyclodiphosphate + CMP  (cytoplasm)
   Genes: ZMO1128

12. (E)-4-hydroxy-3-methylbut-2-en-1-yl-diphosphate synthase (flavodoxin), EC 1.17.7.3
   2-C-methyl-D-erythritol 2,4-cyclodiphosphate + 2 Flavodoxin reduced + H+ => 2 flavodoxin semi oxidized + 1-hydroxy-2-methyl-2-(E)-butenyl 4-diphosphate + H2O  (cytoplasm)
   Genes: ZMO0180

13. 1-hydroxy-2-methyl-2-(E)-butenyl 4-diphosphate reductase (dmpps, flavodoxin), EC 1.17.1.2
   1-hydroxy-2-methyl-2-(E)-butenyl 4-diphosphate + 2 H+ + 2 Flavodoxin reduced => Dimethylallyl diphosphate + H2O + 2 flavodoxin semi oxidized  (cytoplasm)
   Genes: ZMO0875

14. dimethylallyltranstransferase, EC 2.5.1.1
   Dimethylallyl diphosphate + Isopentenyl diphosphate => Geranyl diphosphate + Diphosphate  (cytoplasm)
   Genes: ZMO0855

15. geranyltranstransferase, EC 2.5.1.10
   Geranyl diphosphate + Isopentenyl diphosphate => Farnesyl diphosphate + Diphosphate  (cytoplasm)
   Genes: ZMO0855

16. decaprenyl pyrophosphate synthase, EC 2.5.1.91
   Farnesyl diphosphate + 7 Isopentenyl diphosphate => all-trans-decaprenyl diphosphate + 7 Diphosphate  (cytoplasm)
   Genes: ZMO0564

17. hydroxybenzoate decaprenyltransferase, EC 2.5.1.39
   4-Hydroxybenzoate + all-trans-decaprenyl diphosphate => 3-decaprenyl-4-hydroxybenzoate + Diphosphate  (cytoplasm)
   Genes: ZMO1419

18. decaprenyl-hydroxybenzoate decarboxylase
   3-decaprenyl-4-hydroxybenzoate + H+ => 2-decaprenylphenol + CO2  (cytoplasm)

19. 2-decaprenylphenol hydroxylase
   2-decaprenylphenol + H+ + Nicotinamide adenine dinucleotide phosphate - reduced + O2 => 2-decaprenyl-6-hydroxyphenol + H2O + Nicotinamide adenine dinucleotide phosphate  (cytoplasm)
   Genes: ZMO1189

20. 2-decaprenyl-6-hydroxyphenol methylase
   2-decaprenyl-6-hydroxyphenol + S-Adenosyl-L-methionine => 2-decaprenyl-6-methoxyphenol + S-Adenosyl-L-homocysteine + H+  (cytoplasm)
   Genes: ZMO1654

21. 2-decaprenyl-6-methoxyphenol hydroxylase
   2-decaprenyl-6-methoxyphenol + H+ + Nicotinamide adenine dinucleotide phosphate - reduced + O2 => 2-decaprenyl-6-methoxy-1,4-benzoquinol + H2O + Nicotinamide adenine dinucleotide phosphate  (cytoplasm)
   Genes: ZMO1703

22. 2-decaprenyl-6-methoxy-benzoquinol methylase, EC 2.1.1.201
   2-decaprenyl-6-methoxy-1,4-benzoquinol + S-Adenosyl-L-methionine => 2-decaprenyl-3-methyl-6-methoxy- 1,4-benzoquinol + S-Adenosyl-L-homocysteine + H+  (cytoplasm)
   Genes: ZMO1188

23. 2-decaprenyl-3-methyl-6-methoxy-1,4-benzoquinol hydroxylase
   2-decaprenyl-3-methyl-6-methoxy- 1,4-benzoquinol + H+ + Nicotinamide adenine dinucleotide phosphate - reduced + O2 => 2-decaprenyl-3-methyl-5-hydroxy-6-methoxy-1,4-benzoquinol + H2O + Nicotinamide adenine dinucleotide phosphate  (cytoplasm)
   Genes: ZMO1703 or ZMO1669

24. 3-demethylubiquinone-10 3-methyltransferase
   2-decaprenyl-3-methyl-5-hydroxy-6-methoxy-1,4-benzoquinol + S-Adenosyl-L-methionine => S-Adenosyl-L-homocysteine + H+ + Ubiquinol-10  (cytoplasm)
   Genes: ZMO1654

25. 2-decaprenyl-3-methyl-6-methoxy-1,4-benzoquinol hydroxylase (anaerobic)
   2-decaprenyl-3-methyl-6-methoxy- 1,4-benzoquinol + 2 ATP + 3 H2O + Nicotinamide adenine dinucleotide => 2-decaprenyl-3-methyl-5-hydroxy-6-methoxy-1,4-benzoquinol + 2 ADP + 3 H+ + Nicotinamide adenine dinucleotide - reduced + 2 Phosphate  (cytoplasm)

26. 2-decaprenyl-6-methoxyphenol hydroxylase (anaerobic)
   2-decaprenyl-6-methoxyphenol + 2 ATP + 3 H2O + Nicotinamide adenine dinucleotide => 2-decaprenyl-6-methoxy-1,4-benzoquinol + 2 ADP + 3 H+ + Nicotinamide adenine dinucleotide - reduced + 2 Phosphate  (cytoplasm)

27. 2-decaprenylphenol hydroxylase (anaerobic)
   2-decaprenylphenol + 2 ATP + 3 H2O + Nicotinamide adenine dinucleotide => 2-decaprenyl-6-hydroxyphenol + 2 ADP + 3 H+ + Nicotinamide adenine dinucleotide - reduced + 2 Phosphate  (cytoplasm)

28. Undecaprenyl diphosphate synthase, EC 2.5.1.31
   Farnesyl diphosphate + 8 Isopentenyl diphosphate => 8 Diphosphate + Undecaprenyl diphosphate  (cytoplasm)
   Genes: ZMO1152

29. 1-hydroxy-2-methyl-2-(E)-butenyl 4-diphosphate reductase (ipdp, flavodoxin), EC 1.17.1.2
   1-hydroxy-2-methyl-2-(E)-butenyl 4-diphosphate + 2 H+ + 2 Flavodoxin reduced => H2O + Isopentenyl diphosphate + 2 flavodoxin semi oxidized  (cytoplasm)
   Genes: ZMO0875

30. 1-hydroxy-2-methyl-2-(E)-butenyl 4-diphosphate reductase (ipdp, ferredoxin), EC 1.17.1.2
   1-hydroxy-2-methyl-2-(E)-butenyl 4-diphosphate + 2 H+ + Ferredoxin (reduced form 4:2) => H2O + Isopentenyl diphosphate + Ferredoxin (oxidized form 4:2)  (cytoplasm)
   Genes: ZMO0875

31. 1-hydroxy-2-methyl-2-(E)-butenyl 4-diphosphate reductase (dmpps, ferredoxin), EC 1.17.1.2
   1-hydroxy-2-methyl-2-(E)-butenyl 4-diphosphate + 2 H+ + Ferredoxin (reduced form 4:2) => Dimethylallyl diphosphate + H2O + Ferredoxin (oxidized form 4:2)  (cytoplasm)
   Genes: ZMO0875

32. (E)-4-hydroxy-3-methylbut-2-en-1-yl-diphosphate synthase (ferredoxin), EC 1.17.7.3
   2-C-methyl-D-erythritol 2,4-cyclodiphosphate + H+ + Ferredoxin (reduced form 4:2) => 1-hydroxy-2-methyl-2-(E)-butenyl 4-diphosphate + H2O + Ferredoxin (oxidized form 4:2)  (cytoplasm)
   Genes: ZMO0180

33. Pyridoxine 5'-phosphate synthase
   1-deoxy-D-xylulose 5-phosphate + Nicotinamide adenine dinucleotide + O-Phospho-4-hydroxy-L-threonine => CO2 + 2 H2O + H+ + Nicotinamide adenine dinucleotide - reduced + Pyridoxine 5'-phosphate + Phosphate  (cytoplasm)
   Genes: ZMO1313 and ZMO1708

34. pyridoxine 5'-phosphate oxidase (anaerboic
   Nicotinamide adenine dinucleotide + Pyridoxine 5'-phosphate => H+ + Nicotinamide adenine dinucleotide - reduced + Pyridoxal 5'-phosphate  (cytoplasm)

35. D-alanine transaminase
   D-Alanine + Pyridoxal 5'-phosphate => Pyridoxamine 5'-phosphate + Pyruvate  (cytoplasm)
   Genes: ZMO1201 or ZMO1347

36. pyridoxamine 5'-phosphate oxidase, EC 1.4.3.5
   H2O + O2 + Pyridoxamine 5'-phosphate => Hydrogen peroxide + Ammonium + Pyridoxal 5'-phosphate  (cytoplasm)
   Genes: ZMO0851

37. alanine transaminase
   L-Alanine + Pyridoxal 5'-phosphate => Pyridoxamine 5'-phosphate + Pyruvate  (cytoplasm)
   Genes: ZMO1347 or ZMO1201

38. pyridoxine 5'-phosphate oxidase, EC 1.4.3.5
   O2 + Pyridoxine 5'-phosphate => Hydrogen peroxide + Pyridoxal 5'-phosphate  (cytoplasm)
   Genes: ZMO0851

39. thiazole phosphate synthesis
   ATP + dehydroglycine + 1-deoxy-D-xylulose 5-phosphate + H+ + IscS with bound sulfur + Nicotinamide adenine dinucleotide phosphate - reduced => 4-Methyl-5-(2-phosphoethyl)-thiazole + AMP + CO2 + 2 H2O + IscS sulfur acceptor protein + Nicotinamide adenine dinucleotide phosphate + Diphosphate  (cytoplasm)

40. thiamine-phosphate diphosphorylase, EC 2.5.1.3
   2-Methyl-4-amino-5-hydroxymethylpyrimidine diphosphate + 4-Methyl-5-(2-phosphoethyl)-thiazole + H+ => Diphosphate + Thiamin monophosphate  (cytoplasm)
   Genes: ZMO0332 or ZMO1425

41. thiamine-phosphate kinase, EC 2.7.4.16
   ATP + Thiamin monophosphate => ADP + Thiamine diphosphate  (cytoplasm)
   Genes: ZMO1553

42. ISC Cysteine desulfuration
   L-Cysteine + IscS sulfur acceptor protein => L-Alanine + IscS with bound sulfur  (cytoplasm)
   Genes: ZMO1834

43. 8-amino-7-oxononanoate synthase, EC 2.3.1.47
   L-Alanine + Pimeloyl-[acyl-carrier protein] => 8-Amino-7-oxononanoate + acyl carrier protein + CO2  (cytoplasm)
   Genes: ZMO1917

44. adenosylmethionine-8-amino-7-oxononanoate transaminase, EC 2.6.1.62
   8-Amino-7-oxononanoate + S-Adenosyl-L-methionine <=> S-Adenosyl-4-methylthio-2-oxobutanoate + 7,8-Diaminononanoate  (cytoplasm)
   Genes: ZMO1918

45. dethiobiotin synthase, EC 6.3.3.3
   ATP + CO2 + 7,8-Diaminononanoate => ADP + Dethiobiotin + 3 H+ + Phosphate  (cytoplasm)
   Genes: ZMO1915

46. Biotin synthase, EC 2.8.1.6
   [2Fe-2S] iron-sulfur cluster + S-Adenosyl-L-methionine + Dethiobiotin => [2Fe-1S] desulfurated iron-sulfur cluster + Biotin + 5'-Deoxyadenosine + H+ + L-Methionine  (cytoplasm)
   Genes: ZMO0094

47. SUF [2Fe-2S] regeneration
   [2Fe-1S] desulfurated iron-sulfur cluster + ATP + H2O + SufBCD scaffold complex + SufSE with bound sulfur => ADP + 5 H+ + Phosphate + SufBCD with bound [2Fe-2S] cluster + SufSE sulfur acceptor complex  (cytoplasm)
   Genes: ZMO1067 and ZMO0427 and ZMO0423 and ZMO0425 and ZMO0426

48. SUF [2Fe-2S] Synthesis II
   ATP + Flavin adenine dinucleotide reduced + 2 Fe2+ + H2O + SufBCD with bound [2Fe-2S] cluster + 2 SufSE with bound sulfur => ADP + Flavin adenine dinucleotide oxidized + 7 H+ + Phosphate + SufBCD with two bound [2Fe-2S] clusters + 2 SufSE sulfur acceptor complex  (cytoplasm)
   Genes: ZMO1067 and ZMO0427 and ZMO0422 and ZMO0423 and ZMO0425 and ZMO0426

49. SUF [4Fe-4S] Reduction
   Flavin adenine dinucleotide reduced + 2 H+ + SufBCD with two bound [2Fe-2S] clusters => Flavin adenine dinucleotide oxidized + SufBCD with bound [4Fe-4S] cluster  (cytoplasm)
   Genes: ZMO0423 and ZMO0425 and ZMO0426

50. SUF [4Fe-4S] Transfer
   4 H+ + SufBCD with bound [4Fe-4S] cluster => [4Fe-4S] iron-sulfur cluster + SufBCD scaffold complex  (cytoplasm)
   Genes: ZMO0429 and ZMO0423 and ZMO0425 and ZMO0426

51. Lipoate synthase
   [4Fe-4S] iron-sulfur cluster + 2 S-Adenosyl-L-methionine + H+ + Nicotinamide adenine dinucleotide + octanoate (protein bound) => [2Fe-2S] iron-sulfur cluster + 2 5'-Deoxyadenosine + 2 Fe2+ + lipoate (protein bound) + 2 L-Methionine + Nicotinamide adenine dinucleotide - reduced  (cytoplasm)
   Genes: ZMO1132

52. Ferrochelatase, EC 4.99.1.1
   Fe2+ + Protoporphyrin => 2 H+ + Protoheme  (cytoplasm)
   Genes: ZMO0303

53. SUF [2Fe-2S] Synthesis
   ATP + Flavin adenine dinucleotide reduced + 2 Fe2+ + H2O + SufBCD scaffold complex + 2 SufSE with bound sulfur => ADP + Flavin adenine dinucleotide oxidized + 7 H+ + Phosphate + SufBCD with bound [2Fe-2S] cluster + 2 SufSE sulfur acceptor complex  (cytoplasm)
   Genes: ZMO1067 and ZMO0427 and ZMO0422 and ZMO0423 and ZMO0425 and ZMO0426

54. SUF [2Fe-2S] Transfer
   4 H+ + SufBCD with bound [2Fe-2S] cluster => [2Fe-2S] iron-sulfur cluster + SufBCD scaffold complex  (cytoplasm)
   Genes: ZMO0429 and ZMO0423 and ZMO0425 and ZMO0426

55. SUF Cysteine desulfuration
   L-Cysteine + SufSE sulfur acceptor complex => L-Alanine + SufSE with bound sulfur  (cytoplasm)
   Genes: ZMO1067 and ZMO0427

56. sirohydrochlorin ferrochelatase, EC 4.99.1.4
   Fe2+ + sirohydrochlorin => 3 H+ + Siroheme  (cytoplasm)
   Genes: ZMO0006

57. Biotin acetyl CoA carboxylase ligase, EC 6.3.4.15
   ATP + Biotin + H+ <=> Biotinyl-5'-AMP + Diphosphate  (cytoplasm)
   Genes: ZMO1868

58. gamma-glutamylcysteine synthetase, EC 6.3.2.2
   ATP + L-Cysteine + L-Glutamate => ADP + gamma-L-Glutamyl-L-cysteine + H+ + Phosphate  (cytoplasm)
   Genes: ZMO1556

59. glutathione synthetase, EC 6.3.2.3
   ATP + gamma-L-Glutamyl-L-cysteine + Glycine => ADP + Reduced glutathione + H+ + Phosphate  (cytoplasm)
   Genes: ZMO1913

60. glutathione oxidoreductase, EC 1.8.1.7
   Oxidized glutathione + H+ + Nicotinamide adenine dinucleotide phosphate - reduced <=> 2 Reduced glutathione + Nicotinamide adenine dinucleotide phosphate  (cytoplasm)
   Genes: ZMO1211

61. Glutamyl-tRNA synthetase, EC 6.1.1.17
   ATP + L-Glutamate + tRNA (Glu) => AMP + L-Glutamyl-tRNA(Glu) + Diphosphate  (cytoplasm)
   Genes: ZMO1964 or ZMO0900

62. O-Phospho-4-hydroxy-L-threonine:2-oxoglutarate aminotransferase, EC 2.6.1.52
   L-Glutamate + 2-Oxo-3-hydroxy-4-phosphobutanoate <=> 2-Oxoglutarate + O-Phospho-4-hydroxy-L-threonine  (cytoplasm)
   Genes: ZMO1684

63. 4-Hydroxy-L-threonine synthase, EC 4.2.3.1
   H2O + O-Phospho-4-hydroxy-L-threonine => 4-Hydroxy-L-threonine + Phosphate  (cytoplasm)
   Genes: ZMO1891

64. 5 aminolevulinate synthase, EC 2.3.1.37
   Glycine + H+ + Succinyl-CoA => 5-Amino-4-oxopentanoate + CO2 + Coenzyme A  (cytoplasm)
   Genes: ZMO1198

65. porphobilinogen synthase, EC 4.2.1.24
   2 5-Amino-4-oxopentanoate => 2 H2O + H+ + Porphobilinogen  (cytoplasm)
   Genes: ZMO1879

66. hydroxymethylbilane synthase, EC 2.5.1.61
   H2O + 4 Porphobilinogen => Hydroxymethylbilane + 4 Ammonium  (cytoplasm)
   Genes: ZMO1903

67. uroporphyrinogen-III synthase, EC 4.2.1.75
   Hydroxymethylbilane => H2O + Uroporphyrinogen III  (cytoplasm)
   Genes: ZMO1902

68. uroporphyrinogen methyltransferase, EC 2.1.1.107
   2 S-Adenosyl-L-methionine + Uroporphyrinogen III => 2 S-Adenosyl-L-homocysteine + dihydrosirohydrochlorin + H+  (cytoplasm)
   Genes: ZMO0006 or ZMO1271

69. sirohydrochlorin dehydrogenase (NAD), EC 1.3.1.76
   dihydrosirohydrochlorin + Nicotinamide adenine dinucleotide => H+ + Nicotinamide adenine dinucleotide - reduced + sirohydrochlorin  (cytoplasm)
   Genes: ZMO0006

70. uroporphyrinogen decarboxylase (uroporphyrinogen III), EC 4.1.1.37
   4 H+ + Uroporphyrinogen III => 4 CO2 + Coproporphyrinogen III  (cytoplasm)
   Genes: ZMO1998

71. coproporphyrinogen oxidase (O2 required), EC 1.3.3.3
   Coproporphyrinogen III + 2 H+ + O2 => 2 CO2 + 2 H2O + Protoporphyrinogen IX  (cytoplasm)
   Genes: ZMO0951

72. Oxygen Independent coproporphyrinogen-III oxidase, EC 1.3.99.22
   2 S-Adenosyl-L-methionine + Coproporphyrinogen III => 2 CO2 + 2 5'-Deoxyadenosine + 2 L-Methionine + Protoporphyrinogen IX  (cytoplasm)
   Genes: ZMO1364 or ZMO0012

73. 4-amino-2-methyl-5-phosphomethylpyrimidine synthetase
   5-amino-1-(5-phospho-D-ribosyl)imidazole + H2O + Nicotinamide adenine dinucleotide => 4-Amino-2-methyl-5-phosphomethylpyrimidine + 2 Formate + 3 H+ + Nicotinamide adenine dinucleotide - reduced  (cytoplasm)
   Genes: ZMO0172

74. phosphomethylpyrimidine kinase, EC 2.7.4.7
   4-Amino-2-methyl-5-phosphomethylpyrimidine + ATP => 2-Methyl-4-amino-5-hydroxymethylpyrimidine diphosphate + ADP  (cytoplasm)
   Genes: ZMO1003

75. L-aspartate oxidase
   L-Aspartate + Ubiquinone-10 => H+ + Iminoaspartate + Ubiquinol-10  (cytoplasm)
   Genes: ZMO0144

76. quinolinate synthase, EC 2.5.1.72
   Dihydroxyacetone phosphate + Iminoaspartate => 2 H2O + Phosphate + Quinolinate  (cytoplasm)
   Genes: ZMO1871

77. nicotinate-nucleotide diphosphorylase (carboxylating), EC 2.4.2.19
   2 H+ + 5-Phospho-alpha-D-ribose 1-diphosphate + Quinolinate => CO2 + Nicotinate D-ribonucleotide + Diphosphate  (cytoplasm)
   Genes: ZMO1870

78. L-aspartate oxidase, EC 1.5.99
   L-Aspartate + Fumarate => H+ + Iminoaspartate + Succinate  (cytoplasm)
   Genes: ZMO0144

79. L-aspartate oxidase, EC 1.4.3.16
   L-Aspartate + O2 => Hydrogen peroxide + H+ + Iminoaspartate  (cytoplasm)
   Genes: ZMO0144

80. cob(I)alamin adenosyltransferase, EC 2.5.1.17
   ATP + Cob(I)alamin + H+ <=> Adenosylcobalamin + Inorganic triphosphate  (cytoplasm)
   Genes: ZMO1495

81. 7-cyano-7-carbaguanine synthase, EC 6.3.4.20
   ATP + 7-deaza-7-carboxyguanine + Ammonium => ADP + H2O + H+ + Phosphate + 7-cyano-7-carbaguanine  (cytoplasm)
   Genes: ZMO1023

82. 7-cyano-7-deazaguanine reductase, EC 1.7.1.13
   3 H+ + 2 Nicotinamide adenine dinucleotide phosphate - reduced + 7-cyano-7-carbaguanine => 2 Nicotinamide adenine dinucleotide phosphate + 7-aminomethyl-7-deazaguanine  (cytoplasm)
   Genes: ZMO0326

83. Chorismate pyruvate lyase, EC 4.1.3.40
   chorismate => 4-Hydroxybenzoate + Pyruvate  (cytoplasm)
   Genes: ZMO0563

84. 3,4-Dihydroxy-2-butanone-4-phosphate synthase, EC 4.1.99.12
   D-Ribulose 5-phosphate => 3,4-dihydroxy-2-butanone 4-phosphate + Formate + H+  (cytoplasm)
   Genes: ZMO0474

85. riboflavin synthase, EC 2.5.1.78
   4-(1-D-Ribitylamino)-5-aminouracil + 3,4-dihydroxy-2-butanone 4-phosphate => 6,7-Dimethyl-8-(1-D-ribityl)lumazine + 2 H2O + Phosphate  (cytoplasm)
   Genes: ZMO0473

86. riboflavin synthase, EC 2.5.1.9
   2 6,7-Dimethyl-8-(1-D-ribityl)lumazine => 4-(1-D-Ribitylamino)-5-aminouracil + Riboflavin  (cytoplasm)
   Genes: ZMO0475

87. flavin reductase, EC 1.5.1.30
   H+ + Nicotinamide adenine dinucleotide phosphate - reduced + Riboflavin => Nicotinamide adenine dinucleotide phosphate + Reduced riboflavin  (cytoplasm)
   Genes: ZMO0008 and ZMO0009

88. riboflavin kinase, EC 2.7.1.26
   ATP + Riboflavin => ADP + FMN + H+  (cytoplasm)
   Genes: ZMO0322

89. FMN adenylyltransferase, EC 2.7.7.2
   ATP + FMN + H+ => Flavin adenine dinucleotide oxidized + Diphosphate  (cytoplasm)
   Genes: ZMO0322

90. FMN reductase, EC 1.5.1.-, 1.5.1.38, 1.5.1.39
   FMN + H+ + Nicotinamide adenine dinucleotide phosphate - reduced => Reduced FMN + Nicotinamide adenine dinucleotide phosphate  (cytoplasm)
   Genes: ZMO0008 and ZMO0009

91. 1,4-dihydroxy-2-napthoyl-CoA thioesterase
   1,4-dihydroxy-2-napthoyl-CoA + H2O => Coenzyme A + 1,4-Dihydroxy-2-naphthoate + H+  (cytoplasm)
   Genes: ZMO0160

92. Erythrose 4-phosphate dehydrogenase, EC 1.2.1.72
   D-Erythrose 4-phosphate + H2O + Nicotinamide adenine dinucleotide <=> 4-Phospho-D-erythronate + 2 H+ + Nicotinamide adenine dinucleotide - reduced  (cytoplasm)
   Genes: ZMO0177

93. Erythronate 4-phosphate (4per) dehydrogenase, EC 1.1.1.290
   4-Phospho-D-erythronate + Nicotinamide adenine dinucleotide <=> H+ + Nicotinamide adenine dinucleotide - reduced + 2-Oxo-3-hydroxy-4-phosphobutanoate  (cytoplasm)
   Genes: ZMO1008

94. FAD reductase, EC 1.5.1.30, 1.5.1.45
   Flavin adenine dinucleotide oxidized + H+ + Nicotinamide adenine dinucleotide phosphate - reduced => Flavin adenine dinucleotide reduced + Nicotinamide adenine dinucleotide phosphate  (cytoplasm)
   Genes: ZMO0008 and ZMO0009

95. formaldehyde dehydrogenase, EC 1.1.1, 1.1.1.284
   hydroxymethylglutathione + Nicotinamide adenine dinucleotide <=> S-Formylglutathione + H+ + Nicotinamide adenine dinucleotide - reduced  (cytoplasm)
   Genes: ZMO1722

96. GDP diphosphokinase, EC 2.7.6.5
   ATP + GDP => AMP + H+ + Guanosine 3',5'-bis(diphosphate)  (cytoplasm)
   Genes: ZMO0086

97. guanosine-3',5'-bis(diphosphate) 3'-diphosphatase, EC 3.1.7.2
   H2O + Guanosine 3',5'-bis(diphosphate) => GDP + Diphosphate  (cytoplasm)
   Genes: ZMO0086

98. guanosine 3'-diphosphate 5'-triphosphate 3'-diphosphatase, EC 3.1.7.2
   Guanosine 3'-diphosphate 5'-triphosphate + H2O => GTP + Diphosphate  (cytoplasm)
   Genes: ZMO0086

99. glutathione hydralase (periplasmic), EC 3.4.19, 3.4.19.13
   Reduced glutathione + H2O => Cys-Gly + L-Glutamate  (periplasm)
   Genes: ZMO1388

100. GTP cyclohydrolase I, EC 3.5.4.16
   GTP + H2O => 2-Amino-4-hydroxy-6-(erythro-1,2,3-trihydroxypropyl)dihydropteridine triphosphate + Formate + H+  (cytoplasm)
   Genes: ZMO1229

101. Alkaline phosphatase Dihydroneopterin, EC 3.1.3.1
   2-Amino-4-hydroxy-6-(erythro-1,2,3-trihydroxypropyl)dihydropteridine triphosphate + 3 H2O => Dihydroneopterin + 2 H+ + 3 Phosphate  (cytoplasm)
   Genes: ZMO0938

102. dihydroneopterin aldolase reversible, EC 4.1.2.25
   Dihydroneopterin <=> 6-hydroxymethyl dihydropterin + Glycolaldehyde  (cytoplasm)
   Genes: ZMO1059

103. 6-hydroxymethyl-dihydropterin pyrophosphokinase, EC 2.7.6.3
   6-hydroxymethyl dihydropterin + ATP => 6-hydroxymethyl-dihydropterin pyrophosphate + AMP + H+  (cytoplasm)
   Genes: ZMO1647

104. 6-carboxy-5,6,7,8-tetrahydropterin synthase, EC 4.1.2.50
   2-Amino-4-hydroxy-6-(erythro-1,2,3-trihydroxypropyl)dihydropteridine triphosphate + H2O => Acetaldehyde + 6-carboxy-5,6,7,8-tetrahydropterin + H+ + Inorganic triphosphate  (cytoplasm)
   Genes: ZMO0818

105. GTP cyclohydrolase II (25drapp), EC 3.5.4.25
   GTP + 3 H2O => 2,5-Diamino-6-(ribosylamino)-4-(3H)-pyrimidinone 5'-phosphate + Formate + 2 H+ + Diphosphate  (cytoplasm)
   Genes: ZMO1698 or ZMO0474

106. diaminohydroxyphosphoribosylaminopryrimidine deaminase (25drapp), EC 3.5.4.26
   2,5-Diamino-6-(ribosylamino)-4-(3H)-pyrimidinone 5'-phosphate + H2O + H+ => 5-Amino-6-(5'-phosphoribosylamino)uracil + Ammonium  (cytoplasm)
   Genes: ZMO0476

107. 5-amino-6-(5-phosphoribosylamino)uracil reductase, EC 1.1.1.193
   5-Amino-6-(5'-phosphoribosylamino)uracil + H+ + Nicotinamide adenine dinucleotide phosphate - reduced => 5-Amino-6-(5'-phosphoribitylamino)uracil + Nicotinamide adenine dinucleotide phosphate  (cytoplasm)
   Genes: ZMO0476

108. pyrimidine phosphatase, EC 3.1.3.-, 3.1.3.104
   5-Amino-6-(5'-phosphoribitylamino)uracil + H2O => 4-(1-D-Ribitylamino)-5-aminouracil + Phosphate  (cytoplasm)

109. hydroxymethylpyrimidine kinase (ATP), EC 2.7.1.49
   4-Amino-5-hydroxymethyl-2-methylpyrimidine + ATP => 4-Amino-2-methyl-5-phosphomethylpyrimidine + ADP + H+  (cytoplasm)
   Genes: ZMO1003

110. isochorismatase, EC 3.3.2.1
   H2O + Isochorismate => 2,3-Dihydro-2,3-dihydroxybenzoate + Pyruvate  (cytoplasm)
   Genes: ZMO0758 or ZMO1887

111. Lipoyl(octanoyl) transferase
   H+ + Octanoyl-ACP (n-C8:0ACP) => acyl carrier protein + octanoate (protein bound)  (cytoplasm)
   Genes: ZMO1302

112. Malonyl-CoA methyltransferase, EC 2.1.1.197
   S-Adenosyl-L-methionine + Malonyl-CoA => S-Adenosyl-L-homocysteine + malonyl-CoA methyl ester  (cytoplasm)
   Genes: ZMO1915

113. 3-Oxo-glutaryl-[ACP] methyl ester synthase
   H+ + Malonyl-[acyl-carrier protein] + malonyl-CoA methyl ester => CO2 + Coenzyme A + 3-Oxo-glutaryl-[acyl-carrier protein] methyl ester  (cytoplasm)
   Genes: ZMO1899

114. 3-Oxo-glutaryl-[ACP] methyl ester reductase, EC 1.1.1.100
   H+ + Nicotinamide adenine dinucleotide phosphate - reduced + 3-Oxo-glutaryl-[acyl-carrier protein] methyl ester => 3-Hydroxyglutaryl-[acyl-carrier protein] methyl ester + Nicotinamide adenine dinucleotide phosphate  (cytoplasm)
   Genes: ZMO1222

115. 3-Oxo-glutaryl-[ACP] methyl ester dehydratase, EC 4.2.1.59
   3-Hydroxyglutaryl-[acyl-carrier protein] methyl ester => Enoylglutaryl-[acyl-carrier protein] methyl ester + H2O  (cytoplasm)
   Genes: ZMO1146

116. Enoylglutaryl-[ACP] methyl ester reductase, EC 1.3.1.10
   Enoylglutaryl-[acyl-carrier protein] methyl ester + H+ + Nicotinamide adenine dinucleotide phosphate - reduced => Glutaryl-[acyl-carrier protein] methyl ester + Nicotinamide adenine dinucleotide phosphate  (cytoplasm)
   Genes: ZMO1692

117. 3-Oxo-pimeloyl-[ACP] methyl ester synthase, EC 2.3.1.41
   Glutaryl-[acyl-carrier protein] methyl ester + H+ + Malonyl-[acyl-carrier protein] => acyl carrier protein + CO2 + 3-Oxo-pimeloyl-[acyl-carrier protein] methyl ester  (cytoplasm)
   Genes: ZMO1278

118. 3-Oxo-pimeloyl-[ACP] methyl ester reductase, EC 1.1.1.100
   H+ + Nicotinamide adenine dinucleotide phosphate - reduced + 3-Oxo-pimeloyl-[acyl-carrier protein] methyl ester => 3-Hydroxypimeloyl-[acyl-carrier protein] methyl ester + Nicotinamide adenine dinucleotide phosphate  (cytoplasm)
   Genes: ZMO1222

119. 3-Oxo-pimeloyl-[ACP] methyl ester dehydratase, EC 4.2.1.59
   3-Hydroxypimeloyl-[acyl-carrier protein] methyl ester => Enoylpimeloyl-[acyl-carrier protein] methyl ester + H2O  (cytoplasm)
   Genes: ZMO1146

120. Enoylpimeloyl-[ACP] methyl ester reductase, EC 1.3.1.10
   Enoylpimeloyl-[acyl-carrier protein] methyl ester + H+ + Nicotinamide adenine dinucleotide phosphate - reduced => Nicotinamide adenine dinucleotide phosphate + Pimeloyl-[acyl-carrier protein] methyl ester  (cytoplasm)
   Genes: ZMO1692

121. Pimeloyl-[ACP] methyl ester esterase, EC 3.1.1.85
   H2O + Pimeloyl-[acyl-carrier protein] methyl ester => Methanol + Pimeloyl-[acyl-carrier protein]  (cytoplasm)
   Genes: ZMO1916

122. 3-methyl-2-oxobutanoate hydroxymethyltransferase, EC 2.1.2.11
   3-Methyl-2-oxobutanoate + H2O + 5,10-Methylenetetrahydrofolate => 2-Dehydropantoate + 5,6,7,8-Tetrahydrofolate  (cytoplasm)
   Genes: ZMO1952 or ZMO1970

123. 2-dehydropantoate 2-reductase, EC 1.1.1.169
   2-Dehydropantoate + H+ + Nicotinamide adenine dinucleotide phosphate - reduced => Nicotinamide adenine dinucleotide phosphate + (R)-Pantoate  (cytoplasm)
   Genes: ZMO1141

124. pantothenate synthase, EC 6.3.2.1
   beta-Alanine + ATP + (R)-Pantoate => AMP + H+ + (R)-Pantothenate + Diphosphate  (cytoplasm)
   Genes: ZMO1954

125. pantothenate kinase, EC 2.7.1.33
   ATP + (R)-Pantothenate => D-4'-Phosphopantothenate + ADP + H+  (cytoplasm)
   Genes: ZMO1867

126. phosphopantothenate-cysteine ligase, EC 6.3.2.5
   D-4'-Phosphopantothenate + CTP + L-Cysteine => N-((R)-4-Phosphopantothenoyl)-L-cysteine + CMP + H+ + Diphosphate  (cytoplasm)
   Genes: ZMO1190

127. phosphopantothenoylcysteine decarboxylase, EC 4.1.1.36
   N-((R)-4-Phosphopantothenoyl)-L-cysteine + H+ => CO2 + Pantetheine 4'-phosphate  (cytoplasm)
   Genes: ZMO1190

128. pantetheine-phosphate adenylyltransferase, EC 2.7.7.3
   ATP + H+ + Pantetheine 4'-phosphate => Dephospho-CoA + Diphosphate  (cytoplasm)
   Genes: ZMO0854

129. dephospho-CoA kinase, EC 2.7.1.24
   ATP + Dephospho-CoA => ADP + Coenzyme A + H+  (cytoplasm)
   Genes: ZMO0040

130. NAD diphosphatase, EC 3.6.1.22
   H2O + Nicotinamide adenine dinucleotide => AMP + 2 H+ + NMN  (cytoplasm)
   Genes: ZMO0364

131. nicotinamide-nucleotide adenylyltransferase, EC 2.7.7.1
   ATP + H+ + NMN => Nicotinamide adenine dinucleotide + Diphosphate  (cytoplasm)
   Genes: ZMO1662

132. NAD kinase, EC 2.7.1.23
   ATP + Nicotinamide adenine dinucleotide => ADP + H+ + Nicotinamide adenine dinucleotide phosphate  (cytoplasm)
   Genes: ZMO1329

133. NAD synthase (nh3), EC 6.3.1.5
   ATP + Deamino-NAD+ + Ammonium => AMP + H+ + Nicotinamide adenine dinucleotide + Diphosphate  (cytoplasm)
   Genes: ZMO0899

134. thiamine kinase, EC 2.7.1.89
   ATP + Thiamin => ADP + H+ + Thiamin monophosphate  (cytoplasm)

135. tyrosine lyase, EC 4.1.99.19
   S-Adenosyl-L-methionine + Nicotinamide adenine dinucleotide phosphate - reduced + L-Tyrosine => p-Cresol + 5'-Deoxyadenosine + dehydroglycine + H+ + L-Methionine + Nicotinamide adenine dinucleotide phosphate  (cytoplasm)
   Genes: ZMO0738